A KEGG organism pathway
Organism: Synechocystis sp. PCC 6714 (Prokaryotes > Bacteria > Cyanobacteriota > Synechocystis)
The steps and any description are KEGG's general ones. This genome's genes are matched to them by orthology.

Reactions:
alpha-Aminopropiononitrile => Alanine. alpha-Aminopropiononitrile + 2 H2O <=> Alanine + Ammonia (R03542, EC 3.5.5.1). Catalysed by nitrilase: merR (D082_51050).
gamma-Amino-gamma-cyanobutanoate => Glutamate. gamma-Amino-gamma-cyanobutanoate + 2 H2O <=> Glutamate + Ammonia (R01887, EC 3.5.5.1). Catalysed by nitrilase: merR.
L-Asparagine => L-Aspartate. L-Asparagine + H2O <=> L-Aspartate + Ammonia (R00485, EC 3.5.1.1). Catalysed by L-asparaginase: D082_33710; L-asparaginase / beta-aspartyl-peptidase: D082_05950.
3-Cyano-L-alanine => gamma-Glutamyl-beta-cyanoalanine. 3-Cyano-L-alanine + L-Glutamate <=> gamma-Glutamyl-beta-cyanoalanine + H2O (R03970, EC 2.3.2.2). Catalysed by gamma-glutamyltranspeptidase / glutathione hydrolase: ggt (D082_33500).
3-Aminopropiononitrile => gamma-Glutamyl-beta-aminopropiononitrile. 3-Aminopropiononitrile + L-Glutamate <=> gamma-Glutamyl-beta-aminopropiononitrile + H2O (R03971, EC 2.3.2.2). Catalysed by gamma-glutamyltranspeptidase / glutathione hydrolase: ggt.
Dhurrin => (S)-4-Hydroxymandelonitrile. Dhurrin + H2O <=> (S)-4-Hydroxymandelonitrile + beta-D-Glucose (R10035, EC 3.2.1.21). Catalysed by beta-glucosidase: bgl (D082_27040).
Glycine <=> L-Serine. 5,10-Methylenetetrahydrofolate + Glycine + H2O <=> Tetrahydrofolate + L-Serine (R00945, EC 2.1.2.1). Catalysed by glycine hydroxymethyltransferase: glyA (D082_34300).
Prunasin => Mandelonitrile. Prunasin + H2O <=> Mandelonitrile + D-Glucose (R02558, EC 3.2.1.21). Catalysed by beta-glucosidase: bgl.
Amygdalin => Prunasin. Prunasin + D-Glucose <=> Amygdalin + H2O (R02985, EC 3.2.1.21). Catalysed by beta-glucosidase: bgl.
Lotaustralin => (2R)-2-Hydroxy-2-methylbutanenitrile. Lotaustralin + H2O <=> (2R)-2-Hydroxy-2-methylbutanenitrile + beta-D-Glucose (R10039, EC 3.2.1.21). Catalysed by beta-glucosidase: bgl.
Linamarin => Acetone cyanohydrin. Linamarin + H2O <=> Acetone cyanohydrin + beta-D-Glucose (R10040, EC 3.2.1.21). Catalysed by beta-glucosidase: bgl.

Name of this pathway: Cyanoamino acid metabolism - Synechocystis sp. PCC 6714
KEGG pathway syj00460
Class: Metabolism > Metabolism of other amino acids
